AGORA2 Streptococcus mutans SM6: Pyruvate metabolism
Organism: Streptococcus mutans SM6
16 reactions and 27 genes.

1. acetate kinase (ACKr), EC 2.7.2.1
   Acetate + ATP <-> Acetyl phosphate + ADP  (cytosol)
   Genes: SMU82_RS01210 or WP_002265895.1 or SMU82_RS06355 or I6L88_RS03050

2. phosphotransacetylase (PTAr), EC 2.3.1.8
   Acetyl-CoA + phosphate <-> Acetyl phosphate + CoA  (cytosol)
   Genes: pta or SMU82_RS00290

3. acetoin dehydrogenase (ACTD), EC 1.1.1.5
   (R)-Acetoin + NAD+ -> Diacetyl + H+ + NADH  (cytosol)
   Genes: SMU82_RS04035

4. (R)-Acetoin racemase (ACTNR)
   (R)-Acetoin <-> (S)-Acetoin  (cytosol)
   Genes: SMU82_RS07910 or WP_002270334.1

5. alcohol dehydrogenase (glycerol) (ALCD19), EC 1.1.1.1
   D-Glyceraldehyde + H+ + NADH <-> Glycerol + NAD+  (cytosol)
   Genes: SMU82_RS05815 or SMU82_RS02975

6. S lactate acetaldehyde lyase formate forming (LACL)
   L-lactate -> Acetaldehyde + Formate  (cytosol)
   Genes: SMU82_RS08360

7. acetaldehyde dehydrogenase (acetylating) (ACALD), EC 1.2.1.10
   Acetaldehyde + CoA + NAD+ <-> Acetyl-CoA + H+ + NADH  (cytosol)
   Genes: SMU82_RS05815

8. Acetyl-CoA:carbon-dioxide ligase (ADP-forming) (ACCOACL), EC 6.4.1.2
   Acetyl-CoA + Carboxybiotin-carboxyl-carrier protein -> Holocarboxylase (biotin covalent bound to Lys residue of apoC) + Malonyl-CoA  (cytosol)
   Genes: SMU82_RS07035 and SMU82_RS07030

9. L-Lactate dehydrogenase, irreversible (L_LACD)
   2 Ferricytochrome c + L-lactate -> 2 Ferrocytochrome C + 2 H+ + Pyruvate  (cytosol)
   Genes: I6L88_RS03870 or SMU82_RS08400

10. 2-aceto-2-hydroxybutanoate synthase (ACHBS), EC 2.2.1.6
   2-Oxobutanoate + H+ + Pyruvate -> (S)-2-Aceto-2-hydroxybutanoate + CO2  (cytosol)
   Genes: WP_002280701.1

11. pyruvate formate lyase (PFL), EC 2.3.1.54
   CoA + Pyruvate -> Acetyl-CoA + Formate  (cytosol)
   Genes: (SMU82_RS07430 or SMU82_RS00915) or (SMU82_RS06840 or WP_002283393.1 or SMU82_RS07440)

12. L-Lactate dehydrogenase (ubiquinone) (L_LACD2), EC 1.1.2.3
   L-lactate + Ubiquinone-8 -> Pyruvate + Ubiquinol-8  (cytosol)
   Genes: I6L88_RS03870 or SMU82_RS08400

13. L-Lactate dehydrogenase (menaquinone) (L_LACD3), EC 1.1.2.3
   L-lactate + Menaquinone 8 -> Menaquinol 8 + Pyruvate  (cytosol)
   Genes: I6L88_RS03870 or SMU82_RS08400

14. phosphoenolpyruvate carboxylase, reversible (PPCr), EC 4.1.1.31
   H+ + Oxaloacetate + phosphate <-> CO2 + H2O + Phosphoenolpyruvate  (cytosol)
   Genes: WP_002283450.1 or SMU82_RS02180

15. Hydroxyacylglutathione Hydrolase (GLYOX), EC 3.1.2.6
   H2O + (R)-S-lactoylglutathionate(1-) -> Reduced glutathione + H+ + D-lactate  (cytosol)
   Genes: SMU82_RS04040

16. Lactoylglutathione Lyase (LGTHL), EC 4.4.1.5
   Reduced glutathione + methylglyoxal -> (R)-S-lactoylglutathionate(1-)  (cytosol)
   Genes: WP_002264964.1 or SMU82_RS02655

Genes: SMU82_RS05815, SMU82_RS07035, SMU82_RS07030, WP_002280701.1, SMU82_RS01210, WP_002265895.1, SMU82_RS06355, I6L88_RS03050, SMU82_RS04035, SMU82_RS07910, WP_002270334.1, SMU82_RS02975, SMU82_RS04040, SMU82_RS08360, WP_002264964.1, SMU82_RS02655, I6L88_RS03870, SMU82_RS08400, SMU82_RS07430, SMU82_RS00915, SMU82_RS06840, WP_002283393.1, SMU82_RS07440, WP_002283450.1, SMU82_RS02180, pta, SMU82_RS00290